annotated_genome (rafaefarrukh/BSc_Thesis): Oxidative Phosphorylation
Organism: an organism or community that the file does not name
3 reactions and 2 genes.
The model file names no subsystems; reactions are grouped by the subsystem or pathway that their identifiers have in BiGG, VMH, KEGG or MetaCyc, so a group may be only a fragment of its pathway.

1. succinate dehyrdogenase
   FADH2 + Ubiquinone-8 -> FAD + H+ + Ubiquinol-8  (cytosol)
   Genes: BHNFPM_03159_gene
   MetaNetX MNXR104630

2. lactate oxidation, EC 1.1.2.3
   L-Lactate + Ubiquinone-8 -> Pyruvate + Ubiquinol-8  (cytosol)
   Genes: BHNFPM_01548_gene
   Rhea 45817; MetaNetX MNXR101273

3. L-Lactate dehydrogenase (menaquinone), EC 1.1.2.3
   L-Lactate + Menaquinone 8 -> Pyruvate + Menaquinol 8  (cytosol)
   Genes: BHNFPM_01548_gene
   MetaNetX MNXR101275